One subsystem of Path2Models BMID000000141446, a genome-scale metabolic model of Yersinia pseudotuberculosis serotype O:1b (strain IP 31758): 4 reactions and 4 genes.
The model assigns no subsystems; reactions are grouped by the KEGG pathway of their KEGG reaction, so a group may be only a fragment of its pathway. Arrows are two-way because the pipeline did not curate directions.

reaction | equation | compartment | EC | gene rule | PMID
Glutathione: 15-HPETE oxidoreductase | 15(S)-HPETE(1-) + 2 glutathione <=> glutathione disulfide(2-) + H2O + 15(S)-HETE(1-) | intracellular | 1.11.1.9 | YpsIP31758_1721 | -
Glutathione: 5-HPETE oxidoreductase | 2 glutathione + 5(S)-HPTE <=> glutathione disulfide(2-) + H2O + 5-hydroxy-6E,8Z,11Z,14Z-icosatetraenoate | intracellular | 1.11.1.9 | YpsIP31758_1721 | -
Phosphatidylcholine 2-acylhydrolase | arachidonate + 1-acylglycerophosphocholine <=> a 1,2-diacyl-sn-glycero-3-phosphocholine + H2O | intracellular | 3.1.1.4 | YpsIP31758_0217 | -
(5-Glutamyl)-peptide:amino-acid 5-glutamyltransferase | H(+) + an L-amino acid + leukotriene C4 <=> 5-L-glutamyl amino acid + leukotriene D4 | intracellular | 2.3.2.2 | YpsIP31758_3128 or MetaCyc_GH71_3208_MONOMER | -

Subsystem: Arachidonic acid metabolism